Nitrogen metabolism in [Subdoligranulum] sp. CAG:314 & CIM:MAG 76 (metagenomic species pangenome msp_0555)
Subsystem of Gut microbiome atlas model msp_0555, a genome-scale metabolic model of [Subdoligranulum] sp. CAG:314 & CIM:MAG 76 (metagenomic species pangenome msp_0555). It holds 5 reactions.
The model file names no subsystems; reactions are grouped by the subsystem or pathway that their identifiers have in BiGG, VMH, KEGG or MetaCyc, so a group may be only a fragment of its pathway.

1. Nitrile aminohydrolase (rxn00388), EC 3.5.5.1, 3.5.5.2, 3.5.5.5, 3.5.5.7
   2 H2O + R-CN <=> NH3 + Carboxylic acid  (cytosol)

2. ATP:carbamate phosphotransferase (rxn01016), EC 2.7.2.2
   ADP + Carbamoylphosphate => ATP + H+ + Carbamate  (cytosol)

3. reduced ferredoxin:dinitrogen oxidoreductase (ATP-hydrolysing) (rxn06874), EC 1.18.6.1
   16 H2O + 16 ATP + N2 + 8 Reducedferredoxin <=> 16 ADP + 16 Phosphate + 2 NH3 + 6 H+ + 8 Oxidizedferredoxin + H2  (cytosol)

4. ammonium-hydroxide:NADP+ oxidoreductase (rxn14028), EC 1.7.1.4
   H2O + 3 NAD + NH4OH => 3 NADH + 3 H+ + Nitrite  (cytosol)

5. Ferrocytochrome-c:oxygen oxidoreductase (rxn00567), EC 1.7.2.1
   2 H+ + Nitrite + Cytochrome c2+ => H2O + Cytochrome c3+ + NO  (cytosol)